Cardiolipin Biosynthesis CL(i-12:0/i-16:0/a-17:0/i-17:0) (SMP0052420, PW053328)

Organism: Homo sapiens
Category: Disease

Description:
Cardiolipin (CL) is an important component of the inner mitochondrial membrane where it constitutes about 20% of the total lipid composition. It is essential for the optimal function of numerous enzymes that are involved in mitochondrial energy metabolism. (Wikipedia) Cardiolipin biosynthesis occurs mainly in the mitochondria, but there also exists an alternative synthesis route for CDP-diacylglycerol that takes place in the endoplasmic reticulum. This second route may supplement this pathway. All membrane-localized enzymes are coloured dark green in the image. First, dihydroxyacetone phosphate (or glycerone phosphate) from glycolysis is used by the cytosolic enzyme glycerol-3-phosphate dehydrogenase [NAD(+)] to synthesize sn-glycerol 3-phosphate. Second, the mitochondrial outer membrane enzyme glycerol-3-phosphate acyltransferase esterifies an acyl-group to the sn-1 position of sn-glycerol 3-phosphate to form 1-acyl-sn-glycerol 3-phosphate (lysophosphatidic acid or LPA). Third, the enzyme 1-acyl-sn-glycerol-3-phosphate acyltransferase converts LPA into phosphatidic acid (PA or 1,2-diacyl-sn-glycerol 3-phosphate) by esterifying an acyl-group to the sn-2 position of the glycerol backbone. PA is then transferred to the inner mitochondrial membrane to continue cardiolipin synthesis. Fourth, magnesium-dependent phosphatidate cytidylyltransferase catalyzes the conversion of PA into CDP-diacylglycerol. Fifth, CDP-diacylglycerol--glycerol-3-phosphate 3-phosphatidyltransferase synthesizes phosphatidylglycerophosphate (PGP). Sixth, phosphatidylglycerophosphatase and protein-tyrosine phosphatase dephosphorylates PGP to form phosphatidylglycerol (PG). Last, cardiolipin synthase catalyzes the synthesis of cardiolipin by transferring a phosphatidyl group from a second CDP-diacylglycerol to PG. It requires a divalent metal cation cofactor. Newly synthesized cardiolipins undergo remodeling, a process carried out by the enzyme tafazzin. A mutated tafazzin gene disrupts this post-synthetic remodeling and causes Barth syndrome (BTHS), an X-linked human disease (PMID: 16973164). BTHS patients seem to lack acyl specificity and consequently, many potential cardiolipin species can exist (PMID: 16226238).

Proteins:
Phosphatidate cytidylyltransferase 2 (CDS2, O95674); Cardiolipin synthase (CRLS1, Q9UJA2); CDP-diacylglycerol--glycerol-3-phosphate 3-phosphatidyltransferase, mitochondrial (PGS1, Q32NB8); Glycerol-3-phosphate acyltransferase 1, mitochondrial (GPAM, Q9HCL2); Glycerol-3-phosphate dehydrogenase [NAD(+)], cytoplasmic (GPD1, P21695); Phosphatidylglycerophosphatase and protein-tyrosine phosphatase 1 (PTPMT1, Q8WUK0); 1-acyl-sn-glycerol-3-phosphate acyltransferase epsilon (AGPAT5, Q9NUQ2)

Metabolites:
CDP-DG(a-17:0/i-17:0); CDP-DG(i-12:0/i-16:0); CL(i-12:0/i-16:0/a-17:0/i-17:0); Coenzyme A; Cytidine monophosphate; Cytidine triphosphate; Dihydroxyacetone phosphate; Glycerol 3-phosphate; Hydrogen Ion; Isododecanoyl-CoA; Isohexadecanoyl-CoA; LPA(i-12:0/0:0); NAD; NADH; PA(i-12:0/i-16:0); PG(i-12:0/i-16:0); PGP(i-12:0/i-16:0); Phosphate; Pyrophosphate; Water

Reactions:
1. NADH + Dihydroxyacetone phosphate + Hydrogen Ion => NAD + Glycerol 3-phosphate; catalysed by Glycerol-3-phosphate dehydrogenase [NAD(+)], cytoplasmic (GPD1)
2. Isododecanoyl-CoA + Glycerol 3-phosphate => Coenzyme A + LPA(i-12:0/0:0); catalysed by Glycerol-3-phosphate acyltransferase 1, mitochondrial (GPAM)
3. LPA(i-12:0/0:0) + Isohexadecanoyl-CoA => Coenzyme A + PA(i-12:0/i-16:0); catalysed by 1-acyl-sn-glycerol-3-phosphate acyltransferase epsilon (AGPAT5)
4. Cytidine triphosphate + PA(i-12:0/i-16:0) => CDP-DG(i-12:0/i-16:0) + Pyrophosphate; catalysed by Phosphatidate cytidylyltransferase 2 (CDS2); EC 2.7.7.41
5. CDP-DG(i-12:0/i-16:0) + Glycerol 3-phosphate => Cytidine monophosphate + PGP(i-12:0/i-16:0); catalysed by CDP-diacylglycerol--glycerol-3-phosphate 3-phosphatidyltransferase, mitochondrial (PGS1); EC 2.7.8.5
6. Water + PGP(i-12:0/i-16:0) => PG(i-12:0/i-16:0) + Phosphate; catalysed by Phosphatidylglycerophosphatase and protein-tyrosine phosphatase 1 (PTPMT1)
7. CDP-DG(a-17:0/i-17:0) + PG(i-12:0/i-16:0) => Cytidine monophosphate + CL(i-12:0/i-16:0/a-17:0/i-17:0); catalysed by Cardiolipin synthase (CRLS1)

Linked pathways:
Glycolysis via Dihydroxyacetone phosphate

References:
PMID 16678169, PMID 21173190, PMID 22409430, PMID 18238778, PMID 16460752, PMID 24549054, PMID 7772607, PMID 14702039, PMID 17974005